# Metabolic pathways - Nocardia wallacei (part 8 of 9)
KEGG pathway nwl01100
Organism: Nocardia wallacei (Prokaryotes > Bacteria > Actinomycetota > Nocardia)
Genes are placed on KEGG's reference pathway by orthology. The organism may not use every step.

## Further reactions
  Triacylated phosphatidyl-myo-inositol monomannoside <=> Triacylated phosphatidyl-myo-inositol dimannoside. GDP-D-mannose + Triacylated phosphatidyl-myo-inositol monomannoside <=> GDP + Triacylated phosphatidyl-myo-inositol dimannoside (R12041, EC 2.4.1.346). Catalysed by phosphatidyl-myo-inositol dimannoside synthase: NWFMUON74_48580.
  Triacylated phosphatidyl-myo-inositol dimannoside <=> Triacylated phosphatidyl-myo-inositol trimannoside. GDP-D-mannose + Triacylated phosphatidyl-myo-inositol dimannoside <=> GDP + Triacylated phosphatidyl-myo-inositol trimannoside (R11994, EC 2.4.1.-). Catalysed by alpha-1,6-mannosyltransferase: NWFMUON74_09950, NWFMUON74_49640.
  Phosphatidyl-myo-inositol monomannoside <=> Phosphatidyl-myo-inositol dimannoside. GDP-D-mannose + Phosphatidyl-myo-inositol monomannoside <=> GDP + Phosphatidyl-myo-inositol dimannoside (R12040, EC 2.4.1.346). Catalysed by phosphatidyl-myo-inositol dimannoside synthase: NWFMUON74_48580.
  Menaquinone <=> Menaquinol. Menaquinone + H+ + NADH <=> Menaquinol + NAD+ (R02964, EC 1.6.5.2). Catalysed by NAD(P)H dehydrogenase (quinone): NWFMUON74_42280; NAD(P)H dehydrogenase (quinone): NWFMUON74_66850.
  4-Hydroxybenzaldehyde <=> 4-Cresol. 4-Cresol + 4 Oxidized azurin + H2O <=> 4-Hydroxybenzaldehyde + 4 Reduced azurin + 4 H+ (R02675, EC 1.17.9.1). Catalysed by 4-cresol dehydrogenase (hydroxylating) flavoprotein subunit: NWFMUON74_30910.
  2-Polyprenyl-6-methoxy-1,4-benzoquinone <=> 2-Polyprenyl-3-methyl-6-methoxy-1,4-benzoquinone. 2-Polyprenyl-6-methoxy-1,4-benzoquinone + S-Adenosyl-L-methionine <=> 2-Polyprenyl-3-methyl-6-methoxy-1,4-benzoquinone + S-Adenosyl-L-homocysteine (R08774). Catalysed by demethylmenaquinone methyltransferase / 2-methoxy-6-polyprenyl-1,4-benzoquinol methylase: menG.
  Links Ubiquinol and Ubiquinone. 2 Ubiquinol + Oxygen + 4 H+ <=> 2 Ubiquinone + 2 H2O + 4 H+ (R11325, EC 7.1.1.7). Catalysed by cytochrome bd ubiquinol oxidase subunit I: NWFMUON74_06010; cytochrome bd ubiquinol oxidase subunit II: NWFMUON74_06020.
  meso-2,6-Diaminoheptanedioate <=> UDP-N-acetylmuramoyl-L-alanyl-gamma-D-glutamyl-meso-2,6-diaminopimelate. ATP + UDP-N-acetylmuramoyl-L-alanyl-D-glutamate + meso-2,6-Diaminoheptanedioate <=> ADP + Orthophosphate + UDP-N-acetylmuramoyl-L-alanyl-gamma-D-glutamyl-meso-2,6-diaminopimelate (R02788, EC 6.3.2.13). Catalysed by UDP-N-acetylmuramoyl-L-alanyl-D-glutamate--2,6-diaminopimelate ligase: murE (NWFMUON74_48270).
  UDP-N-acetylmuramoyl-L-alanyl-gamma-D-glutamyl-meso-2,6-diaminopimelate <=> UDP-N-acetylmuramoyl-L-alanyl-D-glutamyl-6-carboxy-L-lysyl-D-alanyl-D-alanine. ATP + UDP-N-acetylmuramoyl-L-alanyl-gamma-D-glutamyl-meso-2,6-diaminopimelate + D-Alanyl-D-alanine <=> ADP + Orthophosphate + UDP-N-acetylmuramoyl-L-alanyl-D-glutamyl-6-carboxy-L-lysyl-D-alanyl-D-alanine (R04617, EC 6.3.2.10). Catalysed by UDP-N-acetylmuramoyl-tripeptide--D-alanyl-D-alanine ligase: murF (NWFMUON74_48260).
  UDP-N-acetylmuramoyl-L-alanyl-D-glutamyl-6-carboxy-L-lysyl-D-alanyl-D-alanine <=> Undecaprenyl-diphospho-N-acetylmuramoyl-L-alanyl-D-glutamyl-meso-2,6-diaminopimeloyl-D-alanyl-D-alanine. UDP-N-acetylmuramoyl-L-alanyl-D-glutamyl-6-carboxy-L-lysyl-D-alanyl-D-alanine + di-trans,poly-cis-Undecaprenyl phosphate <=> UMP + Undecaprenyl-diphospho-N-acetylmuramoyl-L-alanyl-D-glutamyl-meso-2,6-diaminopimeloyl-D-alanyl-D-alanine (R05630, EC 2.7.8.13). Catalysed by phospho-N-acetylmuramoyl-pentapeptide-transferase: mraY (NWFMUON74_48250).
  Undecaprenyl-diphospho-N-acetylmuramoyl-L-alanyl-D-glutamyl-meso-2,6-diaminopimeloyl-D-alanyl-D-alanine <=> Undecaprenyl-diphospho-N-acetylmuramoyl-(N-acetylglucosamine)-L-alanyl-D-glutamyl-meso-2,6-diaminopimeloyl-D-alanyl-D-alanine. Undecaprenyl-diphospho-N-acetylmuramoyl-L-alanyl-D-glutamyl-meso-2,6-diaminopimeloyl-D-alanyl-D-alanine + UDP-N-acetyl-alpha-D-glucosamine <=> Undecaprenyl-diphospho-N-acetylmuramoyl-(N-acetylglucosamine)-L-alanyl-D-glutamyl-meso-2,6-diaminopimeloyl-D-alanyl-D-alanine + UDP (R05032, EC 2.4.1.227). Catalysed by UDP-N-acetylglucosamine--N-acetylmuramyl-(pentapeptide) pyrophosphoryl-undecaprenol N-acetylglucosamine transferase: murG (NWFMUON74_48220).
  UDP-glucose <=> D-Glucose 1-phosphate. UDP-glucose + H2O <=> UMP + D-Glucose 1-phosphate (R00287, EC 3.6.1.9). Catalysed by nucleoside triphosphate diphosphatase: NWFMUON74_10320.
  Sucrose <=> D-Glucose + D-Fructose. Sucrose + H2O <=> D-Fructose + D-Glucose (R00801, EC 3.2.1.20). Catalysed by alpha-glucosidase: NWFMUON74_55230.
  alpha,alpha-Trehalose <=> D-Glucose. alpha,alpha-Trehalose + H2O <=> 2 D-Glucose (R00010, EC 3.2.1.28). Catalysed by alpha,alpha-trehalase: NWFMUON74_53600.
  UDP-glucose <=> alpha,alpha'-Trehalose 6-phosphate. UDP-glucose + alpha-D-Glucose 6-phosphate <=> UDP + alpha,alpha'-Trehalose 6-phosphate (R02737, EC 2.4.1.15). Catalysed by trehalose 6-phosphate synthase: otsA (NWFMUON74_05530).
  Cellobiose <=> D-Glucose. Cellobiose + H2O <=> 2 D-Glucose (R00306, EC 3.2.1.21). Catalysed by beta-glucosidase: NWFMUON74_43380; beta-glucosidase: NWFMUON74_34830, NWFMUON74_35080, NWFMUON74_51320.
  Cellodextrin <=> Cellobiose. Cellodextrin + (n-2) H2O <=> (n-2) D-Glucose + Cellobiose (R02887, EC 3.2.1.21). Catalysed by beta-glucosidase: NWFMUON74_43380; beta-glucosidase: NWFMUON74_34830, NWFMUON74_35080, NWFMUON74_51320.
  beta-D-Glucoside <=> D-Glucose. beta-D-Glucoside + H2O <=> D-Glucose + ROH (R03527, EC 3.2.1.21). Catalysed by beta-glucosidase: NWFMUON74_43380; beta-glucosidase: NWFMUON74_34830, NWFMUON74_35080, NWFMUON74_51320.
  D-Glucuronolactone <=> D-Glucarate. D-Glucuronolactone + NAD+ + 2 H2O <=> D-Glucarate + NADH + H+ (R02957, EC 1.2.1.3). Catalysed by aldehyde dehydrogenase (NAD+): NWFMUON74_28300, NWFMUON74_28650, NWFMUON74_28820, NWFMUON74_38580.
  O-Succinyl-L-homoserine <=> 2-Oxobutanoate. O-Succinyl-L-homoserine + H2O <=> 2-Oxobutanoate + Succinate + Ammonia (R00999, EC 2.5.1.48). Catalysed by cystathionine gamma-synthase: NWFMUON74_11070.
  O-Succinyl-L-homoserine <=> L-Homocysteine. O-Succinyl-L-homoserine + Hydrogen sulfide <=> L-Homocysteine + Succinate (R01288, EC 2.5.1.48, 2.5.1.-). Catalysed by cystathionine gamma-synthase: NWFMUON74_11070; O-succinylhomoserine sulfhydrylase: metZ (NWFMUON74_67740).
  Indole-3-acetaldehyde <=> Indole-3-acetate. Indole-3-acetaldehyde + NAD+ + H2O <=> Indole-3-acetate + NADH + H+ (R02678, EC 1.2.1.3). Catalysed by aldehyde dehydrogenase (NAD+): NWFMUON74_28300, NWFMUON74_28650, NWFMUON74_28820, NWFMUON74_38580.
  (Indol-3-yl)acetamide <=> Indole-3-acetate. (Indol-3-yl)acetamide + H2O <=> Indole-3-acetate + Ammonia (R03096, EC 3.5.1.4). Catalysed by amidase: amiB2, NWFMUON74_29000, NWFMUON74_33360, amiE_2, amiE_3, NWFMUON74_53200.
  L-Formylkynurenine <=> Formylanthranilate. L-Formylkynurenine + H2O <=> Formylanthranilate + L-Alanine (R03936, EC 3.7.1.3). Catalysed by kynureninase: kynU.
  Anthranilate <=> L-Kynurenine. L-Kynurenine + H2O <=> Anthranilate + L-Alanine (R00987, EC 3.7.1.3). Catalysed by kynureninase: kynU.
  3-Hydroxyanthranilate <=> Cinnavalininate. 2 3-Hydroxyanthranilate + 4 Oxygen <=> Cinnavalininate + 2 Superoxide + 2 Hydrogen peroxide + 2 H+ (R02670, EC 1.11.1.21, 1.11.1.6). Catalysed by catalase: NWFMUON74_03140, NWFMUON74_43700; catalase-peroxidase: katG2.
  Nicotinate D-ribonucleotide <=> Nicotinate. Nicotinate D-ribonucleotide + Diphosphate + ADP + Orthophosphate <=> Nicotinate + 5-Phospho-alpha-D-ribose 1-diphosphate + ATP + H2O + H+ (R01724, EC 6.3.4.21). Catalysed by nicotinate phosphoribosyltransferase: NWFMUON74_59240.
  Nicotinate <=> Nicotinamide. Nicotinamide + H2O <=> Nicotinate + Ammonia (R01268, EC 3.5.1.19). Catalysed by nicotinamidase/pyrazinamidase: NWFMUON74_52250, NWFMUON74_59250.
  Nicotinate D-ribonucleotide <=> Deamino-NAD+. Deamino-NAD+ + H2O <=> AMP + Nicotinate D-ribonucleotide (R03004, EC 3.6.1.22, 3.6.1.9). Catalysed by NAD+ diphosphatase: nudC (NWFMUON74_14680); nucleoside triphosphate diphosphatase: NWFMUON74_10320.
  Nicotinate D-ribonucleotide <=> Nicotinate D-ribonucleoside. Nicotinate D-ribonucleotide + H2O <=> Nicotinate D-ribonucleoside + Orthophosphate (R03346, EC 3.1.3.5). Catalysed by 5'-nucleotidase: NWFMUON74_42620; 5'-nucleotidase: nagD.
  Nicotinate D-ribonucleoside <=> Nicotinate. Nicotinate D-ribonucleoside + Orthophosphate <=> Nicotinate + alpha-D-Ribose 1-phosphate + H+ (R02295, EC 2.4.2.1). Catalysed by purine-nucleoside phosphorylase: NWFMUON74_60840.
  NAD+ <=> NADP+. ATP + NAD+ <=> ADP + NADP+ (R00104, EC 2.7.1.23). Catalysed by NAD+ kinase: nadK (NWFMUON74_45890).
  NAD+ <=> Nicotinamide. NAD+ + Histone N6-acetyl-L-lysine + H2O <=> Nicotinamide + Histone-L-lysine + O-Acetyl-ADP-ribose + H+ (R10633, EC 2.3.1.286). Catalysed by NAD-dependent protein deacetylase/lipoamidase: cobB2 (NWFMUON74_05000).
  NAD+ <=> Nicotinamide. NAD+ + Protein N6-acetyl-L-lysine + H2O <=> Nicotinamide + Protein lysine + O-Acetyl-ADP-ribose + H+ (R10634, EC 2.3.1.286). Catalysed by NAD-dependent protein deacetylase/lipoamidase: cobB2.
  NAD+ <=> NADP+. NADPH + NAD+ + H+ <=> NADP+ + NADH + H+ (R13176, EC 7.1.1.1). Catalysed by proton-translocating NAD(P)+ transhydrogenase subunit alpha: pntAB (NWFMUON74_60290), NWFMUON74_60300; proton-translocating NAD(P)+ transhydrogenase subunit beta: pntB (NWFMUON74_60280).
  dGDP <=> dGTP. dGTP + Pyruvate <=> dGDP + Phosphoenolpyruvate (R01858, EC 2.7.1.40). Catalysed by pyruvate kinase: NWFMUON74_46970.
  dGDP <=> dGMP. ATP + dGMP <=> ADP + dGDP (R02090, EC 2.7.4.8). Catalysed by guanylate kinase: NWFMUON74_17780, gmk.
  dCDP <=> dCMP. ATP + dCMP <=> ADP + dCDP (R01665, EC 2.7.4.25). Catalysed by CMP/dCMP kinase: cmk.
  Links Enzyme N6-(lipoyl)lysine + 4-Methyl-2-oxopentanoate and [Dihydrolipoyllysine-residue (2-methylpropanoyl)transferase] S-(3-methylbutanoyl)dihydrolipoyllysine. 4-Methyl-2-oxopentanoate + Enzyme N6-(lipoyl)lysine <=> [Dihydrolipoyllysine-residue (2-methylpropanoyl)transferase] S-(3-methylbutanoyl)dihydrolipoyllysine + CO2 (R01702, EC 1.2.4.4). Catalysed by 2-oxoisovalerate dehydrogenase E1 component subunit alpha: NWFMUON74_60140; 2-oxoisovalerate dehydrogenase E1 component subunit beta: NWFMUON74_60150; 2-oxoisovalerate dehydrogenase E1 component: NWFMUON74_41640.
  L-Alanine <=> Pyruvate. L-Alanine + NAD+ + H2O <=> Pyruvate + Ammonia + NADH + H+ (R00396, EC 1.4.1.1). Catalysed by alanine dehydrogenase: ald (NWFMUON74_15160).
  L-Alanine <=> D-Alanine (R00401, EC 5.1.1.1). Catalysed by alanine racemase: alr (NWFMUON74_62920).
  L-Citrulline <=> L-Arginine. L-Arginine + H2O <=> L-Citrulline + Ammonia (R00552, EC 3.5.3.6). Catalysed by arginine deiminase: arcA (NWFMUON74_09980).
  4-Guanidinobutanamide <=> 4-Guanidinobutanoate. 4-Guanidinobutanamide + H2O <=> 4-Guanidinobutanoate + Ammonia (R03180, EC 3.5.1.4). Catalysed by amidase: amiB2, NWFMUON74_29000, NWFMUON74_33360, amiE_2, amiE_3, NWFMUON74_53200.
  D-Arginine <=> 5-Guanidino-2-oxopentanoate. D-Arginine + H2O + Oxygen <=> 5-Guanidino-2-oxopentanoate + Ammonia + Hydrogen peroxide (R02923, EC 1.4.3.3). Catalysed by D-amino-acid oxidase: NWFMUON74_43520.
  Indole <=> L-Tryptophan. L-Serine + Indole <=> L-Tryptophan + H2O (R00674, EC 4.2.1.20). Catalysed by tryptophan synthase alpha chain: trpA; tryptophan synthase beta chain: trpB_1, trpB_2.
  Pyridoxal phosphate <=> Pyridoxamine phosphate. Pyridoxamine phosphate + H2O + Oxygen <=> Pyridoxal phosphate + Ammonia + Hydrogen peroxide (R00277, EC 1.4.3.5). Catalysed by pyridoxamine 5'-phosphate oxidase: pdxH.
  D-Gluconic acid <=> 6-Phospho-D-gluconate. ATP + D-Gluconic acid <=> ADP + 6-Phospho-D-gluconate (R01737, EC 2.7.1.12). Catalysed by gluconokinase: NWFMUON74_43270.
  O-Phospho-L-serine <=> S-Sulfo-L-cysteine. O-Phospho-L-serine + Thiosulfate <=> S-Sulfo-L-cysteine + Orthophosphate (R12092, EC 2.8.5.1). Catalysed by S-sulfo-L-cysteine synthase (3-phospho-L-serine-dependent): NWFMUON74_57370.
  Tryptamine <=> Indole-3-acetaldehyde. Tryptamine + H2O + Oxygen <=> Indole-3-acetaldehyde + Ammonia + Hydrogen peroxide (R02173, EC 1.4.3.4). Catalysed by monoamine oxidase: aofH.
  Androstenedione <=> Androsta-1,4-diene-3,17-dione. Androstenedione + Acceptor <=> Androsta-1,4-diene-3,17-dione + Reduced acceptor (R09884, EC 1.3.99.4). Catalysed by 3-oxosteroid 1-dehydrogenase: NWFMUON74_04860, NWFMUON74_27420.
  Androsta-1,4-diene-3,17-dione <=> 9alpha-Hydroxyandrosta-1,4-diene-3,17-dione. Androsta-1,4-diene-3,17-dione + 2 Reduced ferredoxin + 2 H+ + Oxygen <=> 9alpha-Hydroxyandrosta-1,4-diene-3,17-dione + 2 Oxidized ferredoxin + H2O (R09860, EC 1.14.15.30). Catalysed by 3-ketosteroid 9alpha-monooxygenase subunit A: NWFMUON74_04960; 3-ketosteroid 9alpha-monooxygenase subunit B: NWFMUON74_16510, NWFMUON74_27890, NWFMUON74_64550.
  3-Hydroxy-9,10-secoandrosta-1,3,5(10)-triene-9,17-dione <=> 3,4-Dihydroxy-9,10-secoandrosta-1,3,5(10)-triene-9,17-dione. 3-Hydroxy-9,10-secoandrosta-1,3,5(10)-triene-9,17-dione + Reduced FMN + Oxygen <=> 3,4-Dihydroxy-9,10-secoandrosta-1,3,5(10)-triene-9,17-dione + FMN + H2O (R09819, EC 1.14.14.12). Catalysed by 3-hydroxy-9,10-secoandrosta-1,3,5(10)-triene-9,17-dione monooxygenase: hsaA (NWFMUON74_04950); 3-hydroxy-9,10-secoandrosta-1,3,5(10)-triene-9,17-dione monooxygenase reductase component: NWFMUON74_04920.
  3,4-Dihydroxy-9,10-secoandrosta-1,3,5(10)-triene-9,17-dione <=> 3-Hydroxy-5,9,17-trioxo-4,5:9,10-disecoandrosta-1(10),2-dien-4-oate. 3,4-Dihydroxy-9,10-secoandrosta-1,3,5(10)-triene-9,17-dione + Oxygen <=> 3-Hydroxy-5,9,17-trioxo-4,5:9,10-disecoandrosta-1(10),2-dien-4-oate (R04597, EC 1.13.11.25). Catalysed by 3,4-dihydroxy-9,10-secoandrosta-1,3,5(10)-triene-9,17-dione 4,5-dioxygenase: NWFMUON74_04930.
  3-Hydroxy-5,9,17-trioxo-4,5:9,10-disecoandrosta-1(10),2-dien-4-oate <=> 3-[(3aS,4S,7aS)-7a-Methyl-1,5-dioxo-octahydro-1H-inden-4-yl]propanoate. 3-Hydroxy-5,9,17-trioxo-4,5:9,10-disecoandrosta-1(10),2-dien-4-oate + H2O <=> 3-[(3aS,4S,7aS)-7a-Methyl-1,5-dioxo-octahydro-1H-inden-4-yl]propanoate + (2Z,4Z)-2-Hydroxyhexa-2,4-dienoate (R09883, EC 3.7.1.17). Catalysed by 4,5:9,10-diseco-3-hydroxy-5,9,17-trioxoandrosta-1(10),2-diene-4-oate hydrolase: NWFMUON74_04940.
  3-[(3aS,4S,7aS)-7a-Methyl-1,5-dioxo-octahydro-1H-inden-4-yl]propanoate <=> 3-[(3aS,4S,7aS)-7a-Methyl-1,5-dioxo-octahydro-1H-inden-4-yl]propanoyl-CoA. ATP + 3-[(3aS,4S,7aS)-7a-Methyl-1,5-dioxo-octahydro-1H-inden-4-yl]propanoate + CoA <=> AMP + Diphosphate + 3-[(3aS,4S,7aS)-7a-Methyl-1,5-dioxo-octahydro-1H-inden-4-yl]propanoyl-CoA (R10769, EC 6.2.1.41). Catalysed by HIP---CoA ligase: NWFMUON74_05070, NWFMUON74_28700.
  Thymine <=> Thymidine. Thymidine + Orthophosphate <=> Thymine + 2-Deoxy-D-ribose 1-phosphate (R01570, EC 2.4.2.4). Catalysed by thymidine phosphorylase: deoA (NWFMUON74_60960).
  dTTP <=> dTMP. dTTP + H2O <=> dTMP + Diphosphate (R11323, EC 3.6.1.9, 3.6.1.-). Catalysed by nucleoside triphosphate diphosphatase: NWFMUON74_10320; nucleoside triphosphate pyrophosphatase: NWFMUON74_60570.
  Thymidine <=> dTMP. dTMP + H2O <=> Thymidine + Orthophosphate (R01569, EC 3.1.3.5). Catalysed by 5'-nucleotidase: NWFMUON74_42620; 5'-nucleotidase: nagD.
  7,8-Diaminononanoate <=> 8-Amino-7-(carboxyamino)nonanoate. 7,8-Diaminononanoate + CO2 <=> 8-Amino-7-(carboxyamino)nonanoate (R12933, EC 6.3.3.3). Catalysed by dethiobiotin synthetase: bioD.
  Pimeloyl-CoA <=> 6-Carboxyhex-2-enoyl-CoA. Pimeloyl-CoA + NAD+ <=> 6-Carboxyhex-2-enoyl-CoA + NADH + H+ (R05311, EC 1.3.1.62). Catalysed by pimeloyl-CoA dehydrogenase large subunit: NWFMUON74_13040; pimeloyl-CoA dehydrogenase small subunit: NWFMUON74_21430.
  3-Hydroxypimeloyl-CoA <=> 3-Oxopimeloyl-CoA. 3-Hydroxypimeloyl-CoA + NAD+ <=> 3-Oxopimeloyl-CoA + NADH + H+ (R05305, EC 1.1.1.35). Catalysed by 3-hydroxyacyl-CoA dehydrogenase / enoyl-CoA hydratase / 3-hydroxybutyryl-CoA epimerase: NWFMUON74_02710.
  3-Oxopimeloyl-CoA <=> Glutaryl-CoA. 3-Oxopimeloyl-CoA + CoA <=> Glutaryl-CoA + Acetyl-CoA (R05586, EC 2.3.1.16). Catalysed by acetyl-CoA acyltransferase: fadA6, NWFMUON74_05260, atoB, NWFMUON74_70760, NWFMUON74_13600, NWFMUON74_28130, NWFMUON74_50860, fadA, NWFMUON74_62440, NWFMUON74_70080.
  Biotin <=> Biotinyl-5'-AMP. ATP + Biotin <=> Diphosphate + Biotinyl-5'-AMP (R01074, EC 6.3.4.15). Catalysed by BirA family transcriptional regulator, biotin operon repressor / biotin---[acetyl-CoA-carboxylase] ligase: NWFMUON74_60490.
  Biotinyl-5'-AMP <=> Holo-[carboxylase]. Biotinyl-5'-AMP + Apo-[carboxylase] <=> AMP + Holo-[carboxylase] (R05145, EC 6.3.4.15). Catalysed by BirA family transcriptional regulator, biotin operon repressor / biotin---[acetyl-CoA-carboxylase] ligase: NWFMUON74_60490.
  (S)-Allantoin <=> (R)(-)-Allantoin (R03925, EC 5.1.99.3). Catalysed by allantoin racemase: NWFMUON74_22960.
  Urea <=> Urea-1-carboxylate. ATP + Urea + HCO3- <=> ADP + Orthophosphate + Urea-1-carboxylate (R00774, EC 6.3.4.6). Catalysed by urea/guanidine carboxylase: NWFMUON74_63970.
  Urea-1-carboxylate <=> CO2. Urea-1-carboxylate + H2O <=> 2 CO2 + 2 Ammonia (R00005, EC 3.5.1.54). Catalysed by allophanate hydrolase: NWFMUON74_63980.
  Urea <=> HCO3-. Urea + 2 H2O <=> HCO3- + 2 Ammonia (R13420, EC 3.5.1.5). Catalysed by urease subunit alpha: ureC (NWFMUON74_42060); urease subunit beta: ureB (NWFMUON74_42070); urease subunit gamma: ureA (NWFMUON74_42080).
  HCO3- <=> CO2. HCO3- + H+ <=> CO2 + H2O (R10092, EC 4.2.1.1). Catalysed by carbonic anhydrase: mtcA2 (NWFMUON74_04620), NWFMUON74_29010, NWFMUON74_29020, NWFMUON74_44450, NWFMUON74_57010, NWFMUON74_64640.
  ADP-glucose <=> alpha-Maltose 1-phosphate. ADP-glucose + D-Glucose 1-phosphate <=> ADP + alpha-Maltose 1-phosphate (R11530, EC 2.4.1.342). Catalysed by alpha-maltose-1-phosphate synthase: NWFMUON74_12380.
  alpha-Maltose 1-phosphate <=> Amylose. alpha-Maltose 1-phosphate + Amylose(n) <=> Orthophosphate + Amylose(n+2) (R09994, EC 2.4.99.16). Catalysed by starch synthase (maltosyl-transferring): glgE (NWFMUON74_59400).
  Maltose <=> D-Glucose. Maltose + H2O <=> 2 D-Glucose (R00028, EC 3.2.1.20). Catalysed by alpha-glucosidase: NWFMUON74_55230.
  Tetrahydrobiopterin <=> 4a-Hydroxytetrahydrobiopterin. L-Phenylalanine + Tetrahydrobiopterin + Oxygen <=> L-Tyrosine + 4a-Hydroxytetrahydrobiopterin (R07211, EC 1.14.16.1). Catalysed by phenylalanine-4-hydroxylase: NWFMUON74_62110.
  4a-Hydroxytetrahydrobiopterin <=> Dihydrobiopterin. 4a-Hydroxytetrahydrobiopterin <=> Dihydrobiopterin + H2O (R04734, EC 4.2.1.96). Catalysed by 4a-hydroxytetrahydrobiopterin dehydratase: NWFMUON74_11980.
  Tetrahydrobiopterin <=> 7,8-Dihydrobiopterin. Tetrahydrobiopterin + NADP+ <=> 7,8-Dihydrobiopterin + NADPH + H+ (R11765, EC 1.5.1.3). Catalysed by dihydrofolate reductase: folA, NWFMUON74_63860.
  Naringenin <=> Naringenin 7-O-beta-D-glucoside. Naringenin 7-O-beta-D-glucoside + H2O <=> Naringenin + beta-D-Glucose (R13081, EC 3.2.1.21). Catalysed by beta-glucosidase: NWFMUON74_43380; beta-glucosidase: NWFMUON74_34830, NWFMUON74_35080, NWFMUON74_51320.
  Tyramine <=> 4-Hydroxyphenylacetaldehyde. Tyramine + H2O + Oxygen <=> 4-Hydroxyphenylacetaldehyde + Ammonia + Hydrogen peroxide (R02382, EC 1.4.3.4). Catalysed by monoamine oxidase: aofH.
  Ectoine <=> 5-Hydroxyectoine. Ectoine + 2-Oxoglutarate + Oxygen <=> 5-Hydroxyectoine + Succinate + CO2 (R08050, EC 1.14.11.55). Catalysed by ectoine hydroxylase: ectD (NWFMUON74_21420).
  (S)-4-Hydroxymandelonitrile <=> Dhurrin. Dhurrin + H2O <=> (S)-4-Hydroxymandelonitrile + beta-D-Glucose (R10035, EC 3.2.1.21). Catalysed by beta-glucosidase: NWFMUON74_43380; beta-glucosidase: NWFMUON74_34830, NWFMUON74_35080, NWFMUON74_51320.
  Sphinganine <=> Dihydroceramide. Dihydroceramide + H2O <=> Fatty acid + Sphinganine (R06518, EC 3.5.1.23). Catalysed by neutral ceramidase: NWFMUON74_43370.
  Phytosphingosine <=> Phytoceramide. Phytoceramide + H2O <=> Fatty acid + Phytosphingosine (R06528, EC 3.5.1.23). Catalysed by neutral ceramidase: NWFMUON74_43370.
  Reduced FMN <=> FMN. Reduced FMN + NADP+ <=> FMN + NADPH + H+ (R05706, EC 1.5.1.38). Catalysed by FMN reductase: NWFMUON74_27460, NWFMUON74_51020.
  Reduced FMN <=> Dimethylbenzimidazole. Reduced FMN + Oxygen <=> Dimethylbenzimidazole + D-Erythrose 4-phosphate + H2O (R09083, EC 1.13.11.79). Catalysed by 5,6-dimethylbenzimidazole synthase: NWFMUON74_13610.
  Ureidoacrylate <=> Aminoacrylate. Ureidoacrylate + H2O <=> Aminoacrylate + Carbamate (R09980, EC 3.5.1.110). Catalysed by ureidoacrylate peracid hydrolase: rutB.
  Dopamine <=> 3,4-Dihydroxyphenylacetaldehyde. Dopamine + H2O + Oxygen <=> 3,4-Dihydroxyphenylacetaldehyde + Ammonia + Hydrogen peroxide (R04300, EC 1.4.3.4). Catalysed by monoamine oxidase: aofH.
  3-Methoxytyramine <=> 3-Methoxy-4-hydroxyphenylacetaldehyde. 3-Methoxytyramine + H2O + Oxygen <=> 3-Methoxy-4-hydroxyphenylacetaldehyde + Hydrogen peroxide + Ammonia (R04890, EC 1.4.3.4). Catalysed by monoamine oxidase: aofH.
  5-Oxoproline <=> L-Glutamate. ATP + 5-Oxoproline + 2 H2O <=> ADP + Orthophosphate + L-Glutamate (R00251, EC 3.5.2.9). Catalysed by 5-oxoprolinase (ATP-hydrolysing) subunit A: NWFMUON74_31950.
  Propanoate <=> Propanoyl-CoA. ATP + Propanoate + CoA <=> ADP + Orthophosphate + Propanoyl-CoA (R00920, EC 6.2.1.13). Catalysed by acetate---CoA ligase (ADP-forming): NWFMUON74_09450.
  Propanoate <=> Propanoyl-CoA. ATP + Propanoate + CoA <=> AMP + Diphosphate + Propanoyl-CoA (R00925, EC 6.2.1.1, 6.2.1.17). Catalysed by acetyl-CoA synthetase: acsA_1, NWFMUON74_15980, acsA_2; propionyl-CoA synthetase: NWFMUON74_06760.
  Propanoate <=> Propanoyl phosphate. ATP + Propanoate <=> ADP + Propanoyl phosphate (R01353, EC 2.7.2.1). Catalysed by acetate kinase: ackA.
  D-Tagatose 6-phosphate <=> D-Tagatose 1,6-bisphosphate. D-Tagatose 6-phosphate + ATP <=> D-Tagatose 1,6-bisphosphate + ADP (R03236, EC 2.7.1.11). Catalysed by 6-phosphofructokinase 2: pfkB; ATP-dependent phosphofructokinase / diphosphate-dependent phosphofructokinase: pfkA.
  D-Tagatose 6-phosphate <=> D-Tagatose 1,6-bisphosphate. CTP + D-Tagatose 6-phosphate <=> CDP + D-Tagatose 1,6-bisphosphate (R03237, EC 2.7.1.11). Catalysed by 6-phosphofructokinase 2: pfkB.
  D-Tagatose 6-phosphate <=> D-Tagatose 1,6-bisphosphate. UTP + D-Tagatose 6-phosphate <=> UDP + D-Tagatose 1,6-bisphosphate (R03238, EC 2.7.1.11). Catalysed by 6-phosphofructokinase 2: pfkB.
  D-Tagatose 6-phosphate <=> D-Tagatose 1,6-bisphosphate. ITP + D-Tagatose 6-phosphate <=> IDP + D-Tagatose 1,6-bisphosphate (R03239, EC 2.7.1.11). Catalysed by 6-phosphofructokinase 2: pfkB.
  myo-Inositol 4-phosphate <=> myo-Inositol. myo-Inositol 4-phosphate + H2O <=> myo-Inositol + Orthophosphate (R01186, EC 3.1.3.25). Catalysed by myo-inositol-1(or 4)-monophosphatase: suhB_1, impA, suhB_2.
  Agmatine <=> N-Carbamoylputrescine. Agmatine + H2O <=> N-Carbamoylputrescine + Ammonia (R01416, EC 3.5.3.12). Catalysed by agmatine deiminase: NWFMUON74_01020.
  4-Aminobutyraldehyde <=> 4-Aminobutanoate. 4-Aminobutyraldehyde + NADP+ + H2O <=> 4-Aminobutanoate + NADPH + H+ (R01986, EC 1.2.1.3). Catalysed by aldehyde dehydrogenase (NAD+): NWFMUON74_28300, NWFMUON74_28650, NWFMUON74_28820, NWFMUON74_38580.
  4-Aminobutyraldehyde <=> 4-Aminobutanoate. 4-Aminobutyraldehyde + NAD+ + H2O <=> 4-Aminobutanoate + NADH + H+ (R02549, EC 1.2.1.3). Catalysed by aldehyde dehydrogenase (NAD+): NWFMUON74_28300, NWFMUON74_28650, NWFMUON74_28820, NWFMUON74_38580.
  Putrescine <=> 4-Aminobutyraldehyde. Putrescine + Pyruvate <=> 4-Aminobutyraldehyde + L-Alanine (R08714, EC 2.6.1.113). Catalysed by putrescine---pyruvate transaminase: NWFMUON74_23720.
  L-Noradrenaline <=> 3,4-Dihydroxymandelaldehyde. L-Noradrenaline + H2O + Oxygen <=> 3,4-Dihydroxymandelaldehyde + Ammonia + Hydrogen peroxide (R02532, EC 1.4.3.4). Catalysed by monoamine oxidase: aofH.
  3,4-Dihydroxymandelaldehyde <=> L-Adrenaline. L-Adrenaline + H2O + Oxygen <=> 3,4-Dihydroxymandelaldehyde + Methylamine + Hydrogen peroxide (R02919, EC 1.4.3.4). Catalysed by monoamine oxidase: aofH.
  L-Metanephrine <=> 3-Methoxy-4-hydroxyphenylglycolaldehyde. L-Metanephrine + H2O + Oxygen <=> 3-Methoxy-4-hydroxyphenylglycolaldehyde + Hydrogen peroxide + Methylamine (R04894, EC 1.4.3.4). Catalysed by monoamine oxidase: aofH.
  3,4-Dihydroxymandelaldehyde <=> 3,4-Dihydroxyphenylethyleneglycol. 3,4-Dihydroxyphenylethyleneglycol + NAD+ <=> 3,4-Dihydroxymandelaldehyde + NADH + H+ (R04880, EC 1.1.1.1). Catalysed by alcohol dehydrogenase, propanol-preferring: NWFMUON74_33920, NWFMUON74_42640.
  L-Normetanephrine <=> 3-Methoxy-4-hydroxyphenylglycolaldehyde. L-Normetanephrine + H2O + Oxygen <=> 3-Methoxy-4-hydroxyphenylglycolaldehyde + Ammonia + Hydrogen peroxide (R04893, EC 1.4.3.4). Catalysed by monoamine oxidase: aofH.
  L-Glutamate 5-semialdehyde <=> L-Glutamate. L-Glutamate 5-semialdehyde + NAD+ + H2O <=> L-Glutamate + NADH + H+ (R00245, EC 1.2.1.88). Catalysed by 1-pyrroline-5-carboxylate dehydrogenase: pruA.
  3'-Phosphoadenylyl sulfate <=> Adenylyl sulfate. 3'-Phosphoadenylyl sulfate + H2O <=> Adenylyl sulfate + Orthophosphate (R00508, EC 3.1.3.7). Catalysed by 3'(2'), 5'-bisphosphate nucleotidase: NWFMUON74_51060; bifunctional oligoribonuclease and PAP phosphatase NrnA: NWFMUON74_22650.
  UDP-L-arabinose <=> UDP-L-arabinofuranose (R09009, EC 5.4.99.9). Catalysed by UDP-galactopyranose mutase: glf.
  sn-Glycerol 3-phosphate <=> Glycerol. sn-Glycerol 3-phosphate + H2O <=> Glycerol + Orthophosphate (R00841, EC 3.1.3.21). Catalysed by glycerol-1-phosphatase: NWFMUON74_45950.
  sn-Glycerol 3-phosphate <=> Glycerone phosphate. sn-Glycerol 3-phosphate + NAD+ <=> Glycerone phosphate + NADH + H+ (R00842, EC 1.1.1.94). Catalysed by glycerol-3-phosphate dehydrogenase (NAD(P)+): gpsA (NWFMUON74_20630).
  sn-Glycerol 3-phosphate <=> Glycerone phosphate. sn-Glycerol 3-phosphate + NADP+ <=> Glycerone phosphate + NADPH + H+ (R00844, EC 1.1.1.94). Catalysed by glycerol-3-phosphate dehydrogenase (NAD(P)+): gpsA.
  sn-Glycerol 3-phosphate <=> Glycerol. ATP + Glycerol <=> ADP + sn-Glycerol 3-phosphate (R00847, EC 2.7.1.30). Catalysed by glycerol kinase: glpK_1 (NWFMUON74_45450), glpK_2 (NWFMUON74_45480).
  sn-Glycerol 3-phosphate <=> Glycerone phosphate. sn-Glycerol 3-phosphate + FAD <=> Glycerone phosphate + FADH2 (R00848, EC 1.1.5.3). Catalysed by glycerol-3-phosphate dehydrogenase: glpA (NWFMUON74_45490), glpD1 (NWFMUON74_54660), glpD2 (NWFMUON74_60740).
  Acylglycerone phosphate <=> O-Alkylglycerone phosphate. Acylglycerone phosphate + Long-chain alcohol <=> O-Alkylglycerone phosphate + Long-chain acid anion (R04311, EC 2.5.1.26). Catalysed by alkyldihydroxyacetonephosphate synthase: NWFMUON74_54630.
  1,2-Diacyl-sn-glycerol <=> Phosphatidate. ATP + 1,2-Diacyl-sn-glycerol <=> ADP + Phosphatidate (R02240, EC 2.7.1.107). Catalysed by diacylglycerol kinase (ATP): NWFMUON74_54620.
  N-Acetyl-D-glucosamine 6-phosphate <=> D-Glucosamine 6-phosphate. N-Acetyl-D-glucosamine 6-phosphate + H2O <=> D-Glucosamine 6-phosphate + Acetate (R02059, EC 3.5.1.25). Catalysed by N-acetylglucosamine-6-phosphate deacetylase: NWFMUON74_66630.
  N-Acetyl-D-glucosamine 6-phosphate <=> N-Acetylmuramic acid 6-phosphate. (R)-Lactate + N-Acetyl-D-glucosamine 6-phosphate <=> N-Acetylmuramic acid 6-phosphate + H2O (R08555, EC 4.2.1.126). Catalysed by N-acetylmuramic acid 6-phosphate etherase: murQ (NWFMUON74_18590).
  cis-4-Hydroxy-D-proline <=> 1-Pyrroline-4-hydroxy-2-carboxylate. cis-4-Hydroxy-D-proline + Oxygen <=> 1-Pyrroline-4-hydroxy-2-carboxylate + Hydrogen peroxide (R04221, EC 1.4.3.3). Catalysed by D-amino-acid oxidase: NWFMUON74_43520.
  3-(Methylthio)propanoate <=> 1,2-Dihydroxy-5-(methylthio)pent-1-en-3-one. 1,2-Dihydroxy-5-(methylthio)pent-1-en-3-one + Oxygen <=> 3-(Methylthio)propanoate + Formate + CO (R07363, EC 1.13.11.53). Catalysed by 1,2-dihydroxy-3-keto-5-methylthiopentene dioxygenase: mtnD.
  Ethanolamine <=> Acetaldehyde. Ethanolamine <=> Acetaldehyde + Ammonia (R00749, EC 4.3.1.7). Catalysed by ethanolamine ammonia-lyase large subunit: eutB (NWFMUON74_25130); ethanolamine ammonia-lyase small subunit: eutC (NWFMUON74_25140).
  CDP-diacylglycerol <=> Phosphatidylglycerophosphate. CDP-diacylglycerol + sn-Glycerol 3-phosphate <=> CMP + Phosphatidylglycerophosphate (R01801, EC 2.7.8.5). Catalysed by CDP-diacylglycerol---glycerol-3-phosphate 3-phosphatidyltransferase: NWFMUON74_23180.
  CDP-diacylglycerol + Phosphatidylglycerol <=> Cardiolipin. Phosphatidylglycerol + CDP-diacylglycerol <=> Cardiolipin + CMP (R02030, EC 2.7.8.41). Catalysed by cardiolipin synthase (CMP-forming): NWFMUON74_42430.
  D-Glucose 6-phosphate <=> D-Glucose. ATP + D-Glucose <=> ADP + D-Glucose 6-phosphate (R00299, EC 2.7.1.2). Catalysed by glucokinase: NWFMUON74_50710; glucokinase: NWFMUON74_48530, NWFMUON74_66060, glk.
  D-Glucose 6-phosphate <=> D-Fructose 6-phosphate (R00771, EC 5.3.1.9). Catalysed by glucose-6-phosphate isomerase: pgi.
  D-Glucose 6-phosphate <=> 1D-myo-Inositol 3-phosphate (R07324, EC 5.5.1.4). Catalysed by myo-inositol-1-phosphate synthase: NWFMUON74_70210.
  D-Ornithine <=> 5-Amino-2-oxopentanoic acid. D-Ornithine + H2O + Oxygen <=> 5-Amino-2-oxopentanoic acid + Ammonia + Hydrogen peroxide (R02457, EC 1.4.3.3). Catalysed by D-amino-acid oxidase: NWFMUON74_43520.
  Glutathione <=> Cys-Gly. Glutathione + H2O <=> Cys-Gly + L-Glutamate (R00494, EC 3.4.19.13). Catalysed by gamma-glutamyltranspeptidase / glutathione hydrolase: NWFMUON74_30550.
  Cys-Gly <=> Glycine + L-Cysteine. Cys-Gly + H2O <=> L-Cysteine + Glycine (R00899, EC 3.4.11.1, 3.4.11.2). Catalysed by leucyl aminopeptidase: pepA (NWFMUON74_49430); aminopeptidase N: NWFMUON74_55160.
  Glutathione <=> (5-L-Glutamyl)-L-amino acid. Glutathione + L-Amino acid <=> Cys-Gly + (5-L-Glutamyl)-L-amino acid (R01262, EC 2.3.2.2). Catalysed by gamma-glutamyltranspeptidase / glutathione hydrolase: NWFMUON74_30550.
  Glutathione <=> R-S-Glutathione. RX + Glutathione <=> Halide + R-S-Glutathione (R03522, EC 2.5.1.18). Catalysed by glutathione S-transferase: NWFMUON74_17310.
  R-S-Glutathione <=> R-S-Cysteinylglycine. R-S-Glutathione + H2O <=> R-S-Cysteinylglycine + L-Glutamate (R03916, EC 2.3.2.2). Catalysed by gamma-glutamyltranspeptidase / glutathione hydrolase: NWFMUON74_30550.
  R-S-Cysteinylglycine <=> S-Substituted L-cysteine. R-S-Cysteinylglycine + H2O <=> S-Substituted L-cysteine + Glycine (R04951, EC 3.4.11.1, 3.4.11.2). Catalysed by leucyl aminopeptidase: pepA; aminopeptidase N: NWFMUON74_55160.
  Glutathione disulfide <=> Glutathione. Hydrogen peroxide + 2 Glutathione <=> Glutathione disulfide + 2 H2O (R00274, EC 1.11.1.9). Catalysed by glutathione peroxidase: NWFMUON74_03240.
  Nitroalkane <=> Nitrite. Ethylnitronate + Oxygen + Reduced FMN <=> Acetaldehyde + Nitrite + FMN + H2O (R00025, EC 1.13.12.16). Catalysed by nitronate monooxygenase: NWFMUON74_08050, NWFMUON74_66970.
  Peptide <=> L-Proline. Peptide + H2O <=> L-Proline + Peptide (R00135, EC 3.4.11.5). Catalysed by proline iminopeptidase: NWFMUON74_49830.
  (R)-Malate <=> Pyruvate. (R)-Malate + NAD+ <=> Pyruvate + CO2 + NADH + H+ (R00215, EC 1.1.1.83). Catalysed by tartrate dehydrogenase/decarboxylase / D-malate dehydrogenase: ttuC (NWFMUON74_44300).
